210.8698 (emmamglass/Bacterial_Pathogens_GENRE_Database): Ubiquinone and other terpenoid-quinone biosynthesis
Organism: Helicobacter pylori
19 reactions and 13 genes.
The model file names no subsystems; reactions are grouped by the subsystem or pathway that their identifiers have in BiGG, VMH, KEGG or MetaCyc, so a group may be only a fragment of its pathway.
Gene identifiers with a prefix, such as hps:HPSH_07560, appear to be sequence matches in KEGG and can belong to other species.

1. 4-hydroxy-3-polyprenylbenzoate carboxy-lyase, EC 4.1.1.-
   2-Polyprenylphenol + CO2 <=> 4-Hydroxy-3-polyprenylbenzoate + H+  (cytosol)
   Genes: hps:HPSH_07560 or hpa:HPAG1_0996

2. Polyisopentenylpyrolinate:4-hydroxybenzoate nonaprenyltransferase, EC 2.5.1.-, 2.5.1.39
   Polyprenyl diphosphate + 4-Hydroxybenzoate <=> PPi + H+ + 4-Hydroxy-3-polyprenylbenzoate  (cytosol)
   Genes: hpz:HPKB_0042

3. Tyrosine Transaminase, EC 2.6.1.1, 2.6.1.5, 2.6.1.57
   2-Oxoglutarate + L-Tyrosine <=> p-hydroxyphenylpyruvate + L-Glutamate  (cytosol)
   Genes: mdv:C5Q96_00430 or hpyb:HPOKI102_03655

4. RXN-2562, EC 2.1.1.95
   delta-Tocopherol + S-Adenosyl-L-methionine => beta-Tocopherol + S-Adenosyl-homocysteine + H+  (cytosol)
   Genes: moc:BB934_00915

5. R08774, EC 2.1.1.201
   2-Polyprenyl-6-methoxy-1,4-benzoquinone + S-Adenosyl-L-methionine <=> 2-Polyprenyl-3-methyl-6-methoxy-1,4-benzoquinone + S-Adenosyl-homocysteine + H+  (cytosol)
   Genes: ccha:ELD05_13145 or hpb:HELPY_1456

6. S-Adenosyl-L-Methione:Demethylmenaquinone Methyltransferase, EC 2.1.1.163
   2dmmq7 + S-Adenosyl-L-methionine <=> S-Adenosyl-homocysteine + H+ + mql7  (cytosol)
   Genes: ccha:ELD05_13145 or hpb:HELPY_1456

7. S-adenosyl-L-methione:demethylmenaquinol methyltransferase, EC 2.1.1.163
   Demethylmenaquinol + S-Adenosyl-L-methionine <=> S-Adenosyl-homocysteine + H+ + Menaquinol  (cytosol)
   Genes: ccha:ELD05_13145 or hpb:HELPY_1456

8. R05614, EC 2.1.1.64
   2-Octaprenyl-3-methyl-5-hydroxy-6-methoxy-1,4-benzoquinone + S-Adenosyl-L-methionine <=> Ubiquinone-8 + S-Adenosyl-homocysteine + 3 H+  (cytosol)
   Genes: slim:SCL_1170

9. S-Adenosyl-L-Methionine:3-(All-Trans-Octaprenyl)Benzene-1,2-Diol 2-O-Methyltransferase, EC 2.1.1.222
   2-Octaprenyl-6-hydroxyphenol + S-Adenosyl-L-methionine <=> 2-Octaprenyl-6-methoxyphenol + S-Adenosyl-homocysteine + H+  (cytosol)
   Genes: slim:SCL_1170

10. S-Adenosyl-L-Methionine:3-Polyprenylcatechol 1-O-Methyltransferase;, EC 2.1.1.-, 2.1.1.222
   3-Polyprenylcatechol + S-Adenosyl-L-methionine <=> 2-Polyprenyl-6-methoxyphenol + S-Adenosyl-homocysteine + H+  (cytosol)
   Genes: slim:SCL_1170

11. R08781, EC 2.1.1.114, 2.1.1.64
   2-Polyprenyl-3-methyl-5-hydroxy-6-methoxy-1,4-benzoquinone + S-Adenosyl-L-methionine <=> S-Adenosyl-homocysteine + Q  (cytosol)
   Genes: slim:SCL_1170

12. Nadh:Menaquinone Oxidoreductase, EC 1.6.5.2
   NADH + H+ + mql7 <=> NAD + Menaquinol  (cytosol)
   Genes: meth:MBMB1_1731

13. S-adenosyl-L-methionine:gamma-tocopherol 5-O-methyltransferase, EC 2.1.1.95
   gamma-Tocopherol + S-Adenosyl-L-methionine => Vitamin E + S-Adenosyl-homocysteine + H+  (cytosol)
   Genes: moc:BB934_00915

14. 4-Hydroxybenzoyl-CoA hydrolase, EC 3.1.2.23
   4-Hydroxybenzoyl-CoA + H2O => CoA + H+ + 4-Hydroxybenzoate  (cytosol)
   Genes: ebh:BSEPE_1076

15. All-Trans-Octaprenyl-Diphosphate:4-Hydroxybenzoate 3-Octaprenyltransferase, EC 2.5.1.-, 2.5.1.39
   4-Hydroxybenzoate + Farnesylfarnesylgeraniol => PPi + H+ + 3-Octaprenyl-4-hydroxybenzoate  (cytosol)
   Genes: hpz:HPKB_0042

16. R08588, EC 1.21.-.-
   Dehypoxanthine futalosine => Cyclic de-hypoxanthine futalosine + 2 H+  (cytosol)
   Genes: hpf:HPF30_0672 or saf:SULAZ_1656

17. rxn03397_c, EC 2.1.1.201
   2-Octaprenyl-6-methoxy-1,4-benzoquinone + S-Adenosyl-L-methionine => 2-Octaprenyl-3-methyl-6-methoxy-1,4-benzoquinone + S-Adenosyl-homocysteine + H+  (cytosol)
   Genes: ccha:ELD05_13145 or hpb:HELPY_1456

18. rxn04674, EC 2.1.1.163
   Demethylphylloquinone + S-Adenosyl-L-methionine => S-Adenosyl-homocysteine + H+ + Vitamin K1  (cytosol)
   Genes: ccha:ELD05_13145 or hpb:HELPY_1456

19. Nadh:Phylloquinone Oxidoreductase, EC 1.6.5.2
   Vitamin K1 + AH2 <=> Phytonadiol + A  (cytosol)
   Genes: meth:MBMB1_1731